One subsystem of 198214.7 (emmamglass/ProbioticsAndWomensHealth), a genome-scale metabolic model of Shigella flexneri 2a str. 301: 12 reactions and 11 genes.
The model file names no subsystems; reactions are grouped by the subsystem or pathway that their identifiers have in BiGG, VMH, KEGG or MetaCyc, so a group may be only a fragment of its pathway.
The model names genes by KEGG entries, such as sfl:SF1640. These are probably homologs, not this organism's own genes.

- SN-38G + H2O <=> SN-38 + beta-D-Glucuronic acid in the cytosol. SN38 glucuronide glucuronosohydrolase (EC 3.2.1.31), encoded by sfl:SF1640.
- 5'-Deoxy-5-fluorocytidine + H2O + H+ <=> Doxifluridine + NH3 in the cytosol. 5'-deoxy-5-fluorocytidine aminohydrolase (EC 3.5.4.5), encoded by eco:b2143 or dau:Daud_2046.
- 6-Methylmercaptopurine + PRPP <=> 6-Methylthioinosine-5'-monophosphate + PPi + H+ in the cytosol. 6-Methylthiopurine 5'-Monophosphate Ribonucleotide:Diphosphate Phospho-D-Ribosyltransferase (EC 2.4.2.8), encoded by eco:b0125.
- Mercaptopurine + PRPP <=> 6-Thioinosine 5'-monophosphate + PPi + H+ in the cytosol. 6-Thioinosine 5'-Monophosphate:Diphosphate Phospho-D-Ribosyltransferase (EC 2.4.2.8), encoded by eco:b0125.
- 6-Thioinosine 5'-monophosphate + H2O + NAD <=> 6-Thioxanthine 5'-monophosphate + NADH + H+ in the cytosol. 6-thioinosine 5'-monophosphate:NAD+ oxidoreductase (EC 1.1.1.205), encoded by ecf:ECH74115_3732 or cag:Cagg_3391.
- H2O + ATP + L-Glutamine + 6-Thioxanthine 5'-monophosphate <=> 6-Thioguanosine monophosphate + PPi + AMP + L-Glutamate + 3 H+ in the cytosol. 6-Thioxanthine 5'-Monophosphate:L-Glutamine Amido-Ligase (Amp-Forming) (EC 6.3.5.2), encoded by sfl:SF2553.
- Thioguanine + PRPP <=> PPi + H+ + 6-Thioguanosine monophosphate in the cytosol. 6-Thioguanosine Monophosphate:Diphosphate Phospho-D-Ribosyltransferase (EC 2.4.2.8), encoded by eco:b0125.
- 5-FU + 5-Deoxyribose-1-phosphate => Phosphate + Doxifluridine in the cytosol. 5'-deoxy-5-fluorouridine:phosphate deoxy-alpha-D-ribosyltransferase (EC 2.4.2.4), encoded by sfl:SF4414.
- deoxyribose-1-phosphate + 5-FU => Floxuridine + Phosphate in the cytosol. 5-fluorodeoxyuridine:phosphate deoxy-alpha-D-ribosyltransferase (EC 2.4.2.4), encoded by sfl:SF4414.
- Floxuridine + ATP <=> 5-Fluorodeoxyuridine monophosphate + ADP + H+ in the cytosol. ATP:5-fluorodeoxyuridine 5'-phosphotransferase (EC 2.7.1.21), encoded by ecoo:ECRM13514_1606.
- Ribose 1-phosphate + 5-FU => 5-Fluorouridine + Phosphate in the cytosol. 5-fluorouridine:phosphate alpha-D-ribosyltransferase (EC 2.4.2.3), encoded by sfl:SF3909.
- 5-Fluorouridine + ATP <=> 5-Fluorouridine monophosphate + ADP + H+ in the cytosol. ATP:5-fluorouridine 5'-phosphotransferase (EC 2.7.1.48), encoded by eco:b2066.

Genes: sfl:SF1640, ecf:ECH74115_3732, cag:Cagg_3391, eco:b2143, dau:Daud_2046, sfl:SF2553, eco:b0125, ecoo:ECRM13514_1606, sfl:SF4414, eco:b2066, sfl:SF3909

Subsystem: Drug metabolism - other enzymes